A KEGG organism pathway
Organism: Methanosarcina siciliae T4/M (Prokaryotes > Archaea > Methanobacteriota > Methanosarcina)
The steps and any description are KEGG's general ones. This genome's genes are matched to them by orthology.

Reactions:
* 5-Oxopentanoate <=> Glutarate. 5-Oxopentanoate + NAD+ + H2O <=> Glutarate + NADH + H+ (R02401, EC 1.2.1.20). Catalysed by succinate-semialdehyde dehydrogenase / glutarate-semialdehyde dehydrogenase: MSSIT_2715.
* Acetoacetyl-CoA => Acetyl-CoA. 2 Acetyl-CoA <=> CoA + Acetoacetyl-CoA (R00238, EC 2.3.1.9). Catalysed by acetyl-CoA C-acetyltransferase: MSSIT_3384.
* L-Lysine <=> (3S)-3,6-Diaminohexanoate (R00461, EC 5.4.3.2). Catalysed by lysine 2,3-aminomutase: MSSIT_3321.

This pathway is Lysine degradation - Methanosarcina siciliae T4/M.
KEGG pathway msw00310
Class: Metabolism > Amino acid metabolism
